Reactions with no subsystem in Saccharomyces cerevisiae S288C (part 21 of 132)
Subsystem of modelSCE_Insulin (edkerk/pcSecYeastSpecies), a genome-scale metabolic model of Saccharomyces cerevisiae S288C. It holds 21258 reactions and 874 genes.

3647. PC (1-18:0, 2-18:1) diacylglycerol (1-16:0, 2-18:1) acyltransferase, ER membrane (r_2986_fwd)
   diglyceride (1-16:0, 2-18:1) + phosphatidylcholine (1-18:0, 2-18:1) → triglyceride (1-16:0, 2-18:1, 3-18:1) + 1-acylglycerophosphocholine (18:0)  (endoplasmic reticulum membrane)
   Genes: LRO1 [YNR008W]

3648. PC (1-18:0, 2-18:1) diacylglycerol (1-16:1, 2-18:1) acyltransferase, ER membrane (r_2994_fwd)
   diglyceride (1-16:1, 2-18:1) + phosphatidylcholine (1-18:0, 2-18:1) → triglyceride (1-16:1, 2-18:1, 3-18:1) + 1-acylglycerophosphocholine (18:0)  (endoplasmic reticulum membrane)
   Genes: LRO1 [YNR008W]

3649. PC (1-18:0, 2-18:1) diacylglycerol (1-18:0, 2-18:1) acyltransferase, ER membrane (r_3002_fwd)
   diglyceride (1-18:0, 2-18:1) + phosphatidylcholine (1-18:0, 2-18:1) → triglyceride (1-18:0, 2-18:1, 3-18:1) + 1-acylglycerophosphocholine (18:0)  (endoplasmic reticulum membrane)
   Genes: LRO1 [YNR008W]

3650. PC phospholipase B (1-18:0, 2-18:1), ER membrane (r_3028)
   H2O + phosphatidylcholine (1-18:0, 2-18:1) → H+ + oleate + 1-acylglycerophosphocholine (18:0)  (endoplasmic reticulum membrane)
   Genes: NTE1 [YML059C]

3651. PC (1-16:1, 2-18:1) diacylglycerol (1-18:1, 2-16:1) acyltransferase, ER membrane (r_2977_fwd)
   diglyceride (1-18:1, 2-16:1) + phosphatidylcholine (1-16:1, 2-18:1) → triglyceride (1-18:1, 2-16:1, 3-18:1) + 1-acylglycerophosphocholine (16:1)  (endoplasmic reticulum membrane)
   Genes: LRO1 [YNR008W]

3652. PC (1-16:1, 2-18:1) diacylglycerol (1-16:0, 2-18:1) acyltransferase, ER membrane (r_2985_fwd)
   diglyceride (1-16:0, 2-18:1) + phosphatidylcholine (1-16:1, 2-18:1) → triglyceride (1-16:0, 2-18:1, 3-18:1) + 1-acylglycerophosphocholine (16:1)  (endoplasmic reticulum membrane)
   Genes: LRO1 [YNR008W]

3653. PC (1-16:1, 2-18:1) diacylglycerol (1-16:1, 2-18:1) acyltransferase, ER membrane (r_2993_fwd)
   diglyceride (1-16:1, 2-18:1) + phosphatidylcholine (1-16:1, 2-18:1) → triglyceride (1-16:1, 2-18:1, 3-18:1) + 1-acylglycerophosphocholine (16:1)  (endoplasmic reticulum membrane)
   Genes: LRO1 [YNR008W]

3654. PC (1-16:1, 2-18:1) diacylglycerol (1-18:0, 2-18:1) acyltransferase, ER membrane (r_3001_fwd)
   diglyceride (1-18:0, 2-18:1) + phosphatidylcholine (1-16:1, 2-18:1) → triglyceride (1-18:0, 2-18:1, 3-18:1) + 1-acylglycerophosphocholine (16:1)  (endoplasmic reticulum membrane)
   Genes: LRO1 [YNR008W]

3655. PC phospholipase B (1-16:1, 2-18:1), ER membrane (r_3027)
   H2O + phosphatidylcholine (1-16:1, 2-18:1) → H+ + oleate + 1-acylglycerophosphocholine (16:1)  (endoplasmic reticulum membrane)
   Genes: NTE1 [YML059C]

3656. PC (1-16:0, 2-18:1) diacylglycerol (1-18:1, 2-16:1) acyltransferase, ER membrane (r_2976_fwd)
   diglyceride (1-18:1, 2-16:1) + phosphatidylcholine (1-16:0, 2-18:1) → triglyceride (1-18:1, 2-16:1, 3-18:1) + 1-acylglycerophosphocholine (16:0)  (endoplasmic reticulum membrane)
   Genes: LRO1 [YNR008W]

3657. PC (1-16:0, 2-18:1) diacylglycerol (1-16:0, 2-18:1) acyltransferase, ER membrane (r_2984_fwd)
   diglyceride (1-16:0, 2-18:1) + phosphatidylcholine (1-16:0, 2-18:1) → triglyceride (1-16:0, 2-18:1, 3-18:1) + 1-acylglycerophosphocholine (16:0)  (endoplasmic reticulum membrane)
   Genes: LRO1 [YNR008W]

3658. PC (1-16:0, 2-18:1) diacylglycerol (1-16:1, 2-18:1) acyltransferase, ER membrane (r_2992_fwd)
   diglyceride (1-16:1, 2-18:1) + phosphatidylcholine (1-16:0, 2-18:1) → triglyceride (1-16:1, 2-18:1, 3-18:1) + 1-acylglycerophosphocholine (16:0)  (endoplasmic reticulum membrane)
   Genes: LRO1 [YNR008W]

3659. PC (1-16:0, 2-18:1) diacylglycerol (1-18:0, 2-18:1) acyltransferase, ER membrane (r_3000_fwd)
   diglyceride (1-18:0, 2-18:1) + phosphatidylcholine (1-16:0, 2-18:1) → triglyceride (1-18:0, 2-18:1, 3-18:1) + 1-acylglycerophosphocholine (16:0)  (endoplasmic reticulum membrane)
   Genes: LRO1 [YNR008W]

3660. PC phospholipase B (1-16:0, 2-18:1), ER membrane (r_3026)
   H2O + phosphatidylcholine (1-16:0, 2-18:1) → H+ + oleate + 1-acylglycerophosphocholine (16:0)  (endoplasmic reticulum membrane)
   Genes: NTE1 [YML059C]

3661. PC (1-18:0, 2-16:1) diacylglycerol (1-18:1, 2-16:1) acyltransferase, ER membrane (r_2974_fwd)
   diglyceride (1-18:1, 2-16:1) + phosphatidylcholine (1-18:0, 2-16:1) → triglyceride (1-18:1, 2-16:1, 3-16:1) + 1-acylglycerophosphocholine (18:0)  (endoplasmic reticulum membrane)
   Genes: LRO1 [YNR008W]

3662. PC (1-18:0, 2-16:1) diacylglycerol (1-16:0, 2-18:1) acyltransferase, ER membrane (r_2982_fwd)
   diglyceride (1-16:0, 2-18:1) + phosphatidylcholine (1-18:0, 2-16:1) → triglyceride (1-16:0, 2-18:1, 3-16:1) + 1-acylglycerophosphocholine (18:0)  (endoplasmic reticulum membrane)
   Genes: LRO1 [YNR008W]

3663. PC (1-18:0, 2-16:1) diacylglycerol (1-16:1, 2-18:1) acyltransferase, ER membrane (r_2990_fwd)
   diglyceride (1-16:1, 2-18:1) + phosphatidylcholine (1-18:0, 2-16:1) → triglyceride (1-16:1, 2-18:1, 3-16:1) + 1-acylglycerophosphocholine (18:0)  (endoplasmic reticulum membrane)
   Genes: LRO1 [YNR008W]

3664. PC (1-18:0, 2-16:1) diacylglycerol (1-18:0, 2-18:1) acyltransferase, ER membrane (r_2998_fwd)
   diglyceride (1-18:0, 2-18:1) + phosphatidylcholine (1-18:0, 2-16:1) → triglyceride (1-18:0, 2-18:1, 3-16:1) + 1-acylglycerophosphocholine (18:0)  (endoplasmic reticulum membrane)
   Genes: LRO1 [YNR008W]

3665. PC phospholipase B (1-18:0, 2-16:1), ER membrane (r_3024)
   H2O + phosphatidylcholine (1-18:0, 2-16:1) → H+ + palmitoleate + 1-acylglycerophosphocholine (18:0)  (endoplasmic reticulum membrane)
   Genes: NTE1 [YML059C]

3666. PC (1-16:1, 2-16:1) diacylglycerol (1-18:1, 2-16:1) acyltransferase, ER membrane (r_2973_fwd)
   diglyceride (1-18:1, 2-16:1) + phosphatidylcholine (1-16:1, 2-16:1) → triglyceride (1-18:1, 2-16:1, 3-16:1) + 1-acylglycerophosphocholine (16:1)  (endoplasmic reticulum membrane)
   Genes: LRO1 [YNR008W]

3667. PC (1-16:1, 2-16:1) diacylglycerol (1-16:0, 2-18:1) acyltransferase, ER membrane (r_2981_fwd)
   diglyceride (1-16:0, 2-18:1) + phosphatidylcholine (1-16:1, 2-16:1) → triglyceride (1-16:0, 2-18:1, 3-16:1) + 1-acylglycerophosphocholine (16:1)  (endoplasmic reticulum membrane)
   Genes: LRO1 [YNR008W]

3668. PC (1-16:1, 2-16:1) diacylglycerol (1-16:1, 2-18:1) acyltransferase, ER membrane (r_2989_fwd)
   diglyceride (1-16:1, 2-18:1) + phosphatidylcholine (1-16:1, 2-16:1) → triglyceride (1-16:1, 2-18:1, 3-16:1) + 1-acylglycerophosphocholine (16:1)  (endoplasmic reticulum membrane)
   Genes: LRO1 [YNR008W]

3669. PC (1-16:1, 2-16:1) diacylglycerol (1-18:0, 2-18:1) acyltransferase, ER membrane (r_2997_fwd)
   diglyceride (1-18:0, 2-18:1) + phosphatidylcholine (1-16:1, 2-16:1) → triglyceride (1-18:0, 2-18:1, 3-16:1) + 1-acylglycerophosphocholine (16:1)  (endoplasmic reticulum membrane)
   Genes: LRO1 [YNR008W]

3670. PC phospholipase B (1-16:1, 2-16:1), ER membrane (r_3023)
   H2O + phosphatidylcholine (1-16:1, 2-16:1) → H+ + palmitoleate + 1-acylglycerophosphocholine (16:1)  (endoplasmic reticulum membrane)
   Genes: NTE1 [YML059C]

3671. PC (1-18:1, 2-16:1) diacylglycerol (1-18:1, 2-16:1) acyltransferase, ER membrane (r_2975_fwd)
   diglyceride (1-18:1, 2-16:1) + phosphatidylcholine (1-18:1, 2-16:1) → triglyceride (1-18:1, 2-16:1, 3-16:1) + 1-acylglycerophosphocholine (18:1)  (endoplasmic reticulum membrane)
   Genes: LRO1 [YNR008W]

3672. PC (1-18:1, 2-16:1) diacylglycerol (1-16:0, 2-18:1) acyltransferase, ER membrane (r_2983_fwd)
   diglyceride (1-16:0, 2-18:1) + phosphatidylcholine (1-18:1, 2-16:1) → triglyceride (1-16:0, 2-18:1, 3-16:1) + 1-acylglycerophosphocholine (18:1)  (endoplasmic reticulum membrane)
   Genes: LRO1 [YNR008W]

3673. PC (1-18:1, 2-16:1) diacylglycerol (1-16:1, 2-18:1) acyltransferase, ER membrane (r_2991_fwd)
   diglyceride (1-16:1, 2-18:1) + phosphatidylcholine (1-18:1, 2-16:1) → triglyceride (1-16:1, 2-18:1, 3-16:1) + 1-acylglycerophosphocholine (18:1)  (endoplasmic reticulum membrane)
   Genes: LRO1 [YNR008W]

3674. PC (1-18:1, 2-16:1) diacylglycerol (1-18:0, 2-18:1) acyltransferase, ER membrane (r_2999_fwd)
   diglyceride (1-18:0, 2-18:1) + phosphatidylcholine (1-18:1, 2-16:1) → triglyceride (1-18:0, 2-18:1, 3-16:1) + 1-acylglycerophosphocholine (18:1)  (endoplasmic reticulum membrane)
   Genes: LRO1 [YNR008W]

3675. PC phospholipase B (1-18:1, 2-16:1), ER membrane (r_3025)
   H2O + phosphatidylcholine (1-18:1, 2-16:1) → H+ + palmitoleate + 1-acylglycerophosphocholine (18:1)  (endoplasmic reticulum membrane)
   Genes: NTE1 [YML059C]

3676. PC (1-16:0, 2-16:1) diacylglycerol (1-18:1, 2-16:1) acyltransferase, ER membrane (r_2972_fwd)
   diglyceride (1-18:1, 2-16:1) + phosphatidylcholine (1-16:0, 2-16:1) → triglyceride (1-18:1, 2-16:1, 3-16:1) + 1-acylglycerophosphocholine (16:0)  (endoplasmic reticulum membrane)
   Genes: LRO1 [YNR008W]

3677. PC phospholipase B (1-16:0, 2-16:1), ER membrane (r_3022)
   H2O + phosphatidylcholine (1-16:0, 2-16:1) → H+ + palmitoleate + 1-acylglycerophosphocholine (16:0)  (endoplasmic reticulum membrane)
   Genes: NTE1 [YML059C]

3678. PE methyltransferase (1-18:1, 2-18:1), ER membrane (r_2495_2)
   S-adenosyl-L-methionine + phosphatidylethanolamine (1-18:1, 2-18:1) → H+ + S-adenosyl-L-homocysteine + phosphatidyl-N-methylethanolamine (1-18:1, 2-18:1)  (endoplasmic reticulum membrane)
   Genes: OPI3 [YJR073C]

3679. PE (1-18:1, 2-18:1) diacylglycerol (1-16:1, 2-16:1) acyltransferase, ER membrane (r_2899_fwd)
   diglyceride (1-16:1, 2-16:1) + phosphatidylethanolamine (1-18:1, 2-18:1) → triglyceride (1-16:1, 2-16:1, 3-18:1) + 1-acylglycerophosphoethanolamine (18:1)  (endoplasmic reticulum membrane)
   Genes: LRO1 [YNR008W]

3680. PE methyltransferase (1-18:0, 2-18:1), ER membrane (r_2494_2)
   S-adenosyl-L-methionine + phosphatidylethanolamine (1-18:0, 2-18:1) → H+ + S-adenosyl-L-homocysteine + phosphatidyl-N-methylethanolamine (1-18:0, 2-18:1)  (endoplasmic reticulum membrane)
   Genes: OPI3 [YJR073C]

3681. PE methyltransferase (1-16:1, 2-18:1), ER membrane (r_2493_2)
   S-adenosyl-L-methionine + phosphatidylethanolamine (1-16:1, 2-18:1) → H+ + S-adenosyl-L-homocysteine + phosphatidyl-N-methylethanolamine (1-16:1, 2-18:1)  (endoplasmic reticulum membrane)
   Genes: OPI3 [YJR073C]

3682. PE methyltransferase (1-16:0, 2-18:1), ER membrane (r_2492_2)
   S-adenosyl-L-methionine + phosphatidylethanolamine (1-16:0, 2-18:1) → H+ + S-adenosyl-L-homocysteine + phosphatidyl-N-methylethanolamine (1-16:0, 2-18:1)  (endoplasmic reticulum membrane)
   Genes: OPI3 [YJR073C]

3683. PE methyltransferase (1-18:1, 2-16:1), ER membrane (r_2491_2)
   S-adenosyl-L-methionine + phosphatidylethanolamine (1-18:1, 2-16:1) → H+ + S-adenosyl-L-homocysteine + phosphatidyl-N-methylethanolamine (1-18:1, 2-16:1)  (endoplasmic reticulum membrane)
   Genes: OPI3 [YJR073C]

3684. PE methyltransferase (1-16:1, 2-16:1), ER membrane (r_2489_2)
   S-adenosyl-L-methionine + phosphatidylethanolamine (1-16:1, 2-16:1) → H+ + S-adenosyl-L-homocysteine + phosphatidyl-N-methylethanolamine (1-16:1, 2-16:1)  (endoplasmic reticulum membrane)
   Genes: OPI3 [YJR073C]

3685. PE methyltransferase (1-16:0, 2-16:1), ER membrane (r_2488_2)
   phosphatidylethanolamine (1-16:0, 2-16:1) + S-adenosyl-L-methionine → H+ + S-adenosyl-L-homocysteine + phosphatidyl-N-methylethanolamine (1-16:0, 2-16:1)  (endoplasmic reticulum membrane)
   Genes: OPI3 [YJR073C]

3686. PE methyltransferase (1-18:0, 2-16:1), ER membrane (r_2490_2)
   S-adenosyl-L-methionine + phosphatidylethanolamine (1-18:0, 2-16:1) → H+ + S-adenosyl-L-homocysteine + phosphatidyl-N-methylethanolamine (1-18:0, 2-16:1)  (endoplasmic reticulum membrane)
   Genes: OPI3 [YJR073C]

3687. PS synthase (1-16:0, 2-16:1), ER membrane (r_2446)
   CDP-diacylglycerol (1-16:0, 2-16:1) + L-serine → H+ + CMP + phosphatidyl-L-serine (1-16:0, 2-16:1)  (endoplasmic reticulum membrane)
   Genes: CHO1 [YER026C]

3688. PI synthase (1-16:0, 2-16:1), ER membrane (r_2454)
   CDP-diacylglycerol (1-16:0, 2-16:1) + myo-inositol → H+ + CMP + 1-phosphatidyl-1D-myo-inositol (1-16:0, 2-16:1)  (endoplasmic reticulum membrane)
   Genes: PIS1 [YPR113W]

3689. PS synthase (1-18:1, 2-16:1), ER membrane (r_2449)
   CDP-diacylglycerol (1-18:1, 2-16:1) + L-serine → H+ + CMP + phosphatidyl-L-serine (1-18:1, 2-16:1)  (endoplasmic reticulum membrane)
   Genes: CHO1 [YER026C]

3690. PI synthase (1-18:1, 2-16:1), ER membrane (r_2457)
   CDP-diacylglycerol (1-18:1, 2-16:1) + myo-inositol → H+ + CMP + 1-phosphatidyl-1D-myo-inositol (1-18:1, 2-16:1)  (endoplasmic reticulum membrane)
   Genes: PIS1 [YPR113W]

3691. 1-acyl-sn-glycerol-3-phosphate acyltransferase (1-18:1, 2-18:1), ER membrane (r_2339_1)
   oleoyl-CoA + 1-acyl-sn-glycerol 3-phosphate (18:1) → CoA + phosphatidate (1-18:1, 2-18:1)  (endoplasmic reticulum membrane)
   Genes: SLC1 [YDL052C]

3692. 1-acyl-sn-glycerol-3-phosphate acyltransferase (1-18:1, 2-18:1), ER membrane (r_2339_2)
   oleoyl-CoA + 1-acyl-sn-glycerol 3-phosphate (18:1) → CoA + phosphatidate (1-18:1, 2-18:1)  (endoplasmic reticulum membrane)
   Genes: ALE1 [YOR175C]

3693. dihydroxyacetone phosphate acyltransferase (18:1), ER membrane (r_2315)
   oleoyl-CoA + dihydroxyacetone phosphate → CoA + acylglycerone phosphate (18:1)  (endoplasmic reticulum membrane)
   Genes: GPT2 [YKR067W]

3694. acyl dhap reductase (18:1), ER membrane (r_2327)
   H+ + NADPH + acylglycerone phosphate (18:1) → NADP(+) + 1-acyl-sn-glycerol 3-phosphate (18:1)  (endoplasmic reticulum membrane)
   Genes: AYR1 [YIL124W]

3695. PI 3-P phosphatase (1-18:1, 2-16:1), ER membrane (r_3131)
   H2O + 1-phosphatidyl-1D-myo-inositol 3-phosphate (1-18:1, 2-16:1) → phosphate + 1-phosphatidyl-1D-myo-inositol (1-18:1, 2-16:1)  (endoplasmic reticulum membrane)
   Genes: SAC1 [YKL212W]

3696. PI 3-P phosphatase (1-16:0, 2-18:1), ER membrane (r_3132)
   H2O + 1-phosphatidyl-1D-myo-inositol 3-phosphate (1-16:0, 2-18:1) → phosphate + 1-phosphatidyl-1D-myo-inositol (1-16:0, 2-18:1)  (endoplasmic reticulum membrane)
   Genes: SAC1 [YKL212W]

3697. PI 3-P phosphatase (1-16:1, 2-18:1), ER membrane (r_3133)
   H2O + 1-phosphatidyl-1D-myo-inositol 3-phosphate (1-16:1, 2-18:1) → phosphate + 1-phosphatidyl-1D-myo-inositol (1-16:1, 2-18:1)  (endoplasmic reticulum membrane)
   Genes: SAC1 [YKL212W]

3698. PI 3-P phosphatase (1-18:0, 2-18:1), ER membrane (r_3134)
   H2O + 1-phosphatidyl-1D-myo-inositol 3-phosphate (1-18:0, 2-18:1) → phosphate + 1-phosphatidyl-1D-myo-inositol (1-18:0, 2-18:1)  (endoplasmic reticulum membrane)
   Genes: SAC1 [YKL212W]

3699. PI 3-P phosphatase (1-18:1, 2-18:1), ER membrane (r_3135)
   H2O + 1-phosphatidyl-1D-myo-inositol 3-phosphate (1-18:1, 2-18:1) → phosphate + 1-phosphatidyl-1D-myo-inositol (1-18:1, 2-18:1)  (endoplasmic reticulum membrane)
   Genes: SAC1 [YKL212W]

3700. PI 3-P phosphatase (1-16:0, 2-16:1), Golgi membrane (r_3136)
   H2O + 1-phosphatidyl-1D-myo-inositol 3-phosphate (1-16:0, 2-16:1) → phosphate + 1-phosphatidyl-1D-myo-inositol (1-16:0, 2-16:1)  (Golgi membrane)
   Genes: SAC1 [YKL212W]

3701. phosphatidylinositol 4-kinase (1-16:0, 2-16:1), Golgi membrane (r_2836)
   1-phosphatidyl-1D-myo-inositol (1-16:0, 2-16:1) + ATP → H+ + ADP + 1-phosphatidyl-1D-myo-inositol 4-phosphate (1-16:0, 2-16:1)  (Golgi membrane)
   Genes: FRQ1 [YDR373W] and PIK1 [YNL267W]

3702. PI 4-P phosphatase (1-16:0, 2-16:1), Golgi membrane (r_3168)
   H2O + 1-phosphatidyl-1D-myo-inositol 4-phosphate (1-16:0, 2-16:1) → phosphate + 1-phosphatidyl-1D-myo-inositol (1-16:0, 2-16:1)  (Golgi membrane)
   Genes: SAC1 [YKL212W]

3703. PI 3-P phosphatase (1-16:1, 2-16:1), Golgi membrane (r_3137)
   H2O + 1-phosphatidyl-1D-myo-inositol 3-phosphate (1-16:1, 2-16:1) → phosphate + 1-phosphatidyl-1D-myo-inositol (1-16:1, 2-16:1)  (Golgi membrane)
   Genes: SAC1 [YKL212W]

3704. phosphatidylinositol 4-kinase (1-16:1, 2-16:1), Golgi membrane (r_2837)
   ATP + 1-phosphatidyl-1D-myo-inositol (1-16:1, 2-16:1) → H+ + ADP + 1-phosphatidyl-1D-myo-inositol 4-phosphate (1-16:1, 2-16:1)  (Golgi membrane)
   Genes: FRQ1 [YDR373W] and PIK1 [YNL267W]

3705. PI 4-P phosphatase (1-16:1, 2-16:1), Golgi membrane (r_3169)
   H2O + 1-phosphatidyl-1D-myo-inositol 4-phosphate (1-16:1, 2-16:1) → phosphate + 1-phosphatidyl-1D-myo-inositol (1-16:1, 2-16:1)  (Golgi membrane)
   Genes: SAC1 [YKL212W]

3706. PI 3-P phosphatase (1-18:0, 2-16:1), Golgi membrane (r_3138)
   H2O + 1-phosphatidyl-1D-myo-inositol 3-phosphate (1-18:0, 2-16:1) → phosphate + 1-phosphatidyl-1D-myo-inositol (1-18:0, 2-16:1)  (Golgi membrane)
   Genes: SAC1 [YKL212W]

3707. phosphatidylinositol 4-kinase (1-18:0, 2-16:1), Golgi membrane (r_2838)
   ATP + 1-phosphatidyl-1D-myo-inositol (1-18:0, 2-16:1) → H+ + ADP + 1-phosphatidyl-1D-myo-inositol 4-phosphate (1-18:0, 2-16:1)  (Golgi membrane)
   Genes: FRQ1 [YDR373W] and PIK1 [YNL267W]

3708. PI 4-P phosphatase (1-18:0, 2-16:1), Golgi membrane (r_3170)
   H2O + 1-phosphatidyl-1D-myo-inositol 4-phosphate (1-18:0, 2-16:1) → phosphate + 1-phosphatidyl-1D-myo-inositol (1-18:0, 2-16:1)  (Golgi membrane)
   Genes: SAC1 [YKL212W]

3709. PI 3-P phosphatase (1-18:1, 2-16:1), Golgi membrane (r_3139)
   H2O + 1-phosphatidyl-1D-myo-inositol 3-phosphate (1-18:1, 2-16:1) → phosphate + 1-phosphatidyl-1D-myo-inositol (1-18:1, 2-16:1)  (Golgi membrane)
   Genes: SAC1 [YKL212W]

3710. phosphatidylinositol 4-kinase (1-18:1, 2-16:1), Golgi membrane (r_2839)
   ATP + 1-phosphatidyl-1D-myo-inositol (1-18:1, 2-16:1) → H+ + ADP + 1-phosphatidyl-1D-myo-inositol 4-phosphate (1-18:1, 2-16:1)  (Golgi membrane)
   Genes: FRQ1 [YDR373W] and PIK1 [YNL267W]

3711. PI 4-P phosphatase (1-18:1, 2-16:1), Golgi membrane (r_3171)
   H2O + 1-phosphatidyl-1D-myo-inositol 4-phosphate (1-18:1, 2-16:1) → phosphate + 1-phosphatidyl-1D-myo-inositol (1-18:1, 2-16:1)  (Golgi membrane)
   Genes: SAC1 [YKL212W]

3712. PI 3-P phosphatase (1-16:0, 2-18:1), Golgi membrane (r_3140)
   H2O + 1-phosphatidyl-1D-myo-inositol 3-phosphate (1-16:0, 2-18:1) → phosphate + 1-phosphatidyl-1D-myo-inositol (1-16:0, 2-18:1)  (Golgi membrane)
   Genes: SAC1 [YKL212W]

3713. phosphatidylinositol 4-kinase (1-16:0, 2-18:1), Golgi membrane (r_2840)
   ATP + 1-phosphatidyl-1D-myo-inositol (1-16:0, 2-18:1) → H+ + ADP + 1-phosphatidyl-1D-myo-inositol 4-phosphate (1-16:0, 2-18:1)  (Golgi membrane)
   Genes: FRQ1 [YDR373W] and PIK1 [YNL267W]

3714. PI 4-P phosphatase (1-16:0, 2-18:1), Golgi membrane (r_3172)
   H2O + 1-phosphatidyl-1D-myo-inositol 4-phosphate (1-16:0, 2-18:1) → phosphate + 1-phosphatidyl-1D-myo-inositol (1-16:0, 2-18:1)  (Golgi membrane)
   Genes: SAC1 [YKL212W]

3715. PI 3-P phosphatase (1-16:1, 2-18:1), Golgi membrane (r_3141)
   H2O + 1-phosphatidyl-1D-myo-inositol 3-phosphate (1-16:1, 2-18:1) → phosphate + 1-phosphatidyl-1D-myo-inositol (1-16:1, 2-18:1)  (Golgi membrane)
   Genes: SAC1 [YKL212W]

3716. phosphatidylinositol 4-kinase (1-16:1, 2-18:1), Golgi membrane (r_2841)
   ATP + 1-phosphatidyl-1D-myo-inositol (1-16:1, 2-18:1) → H+ + ADP + 1-phosphatidyl-1D-myo-inositol 4-phosphate (1-16:1, 2-18:1)  (Golgi membrane)
   Genes: FRQ1 [YDR373W] and PIK1 [YNL267W]

3717. PI 4-P phosphatase (1-16:1, 2-18:1), Golgi membrane (r_3173)
   H2O + 1-phosphatidyl-1D-myo-inositol 4-phosphate (1-16:1, 2-18:1) → phosphate + 1-phosphatidyl-1D-myo-inositol (1-16:1, 2-18:1)  (Golgi membrane)
   Genes: SAC1 [YKL212W]

3718. PI 3-P phosphatase (1-18:0, 2-18:1), Golgi membrane (r_3142)
   H2O + 1-phosphatidyl-1D-myo-inositol 3-phosphate (1-18:0, 2-18:1) → phosphate + 1-phosphatidyl-1D-myo-inositol (1-18:0, 2-18:1)  (Golgi membrane)
   Genes: SAC1 [YKL212W]

3719. phosphatidylinositol 4-kinase (1-18:0, 2-18:1), Golgi membrane (r_2842)
   ATP + 1-phosphatidyl-1D-myo-inositol (1-18:0, 2-18:1) → H+ + ADP + 1-phosphatidyl-1D-myo-inositol 4-phosphate (1-18:0, 2-18:1)  (Golgi membrane)
   Genes: FRQ1 [YDR373W] and PIK1 [YNL267W]

3720. PI 4-P phosphatase (1-18:0, 2-18:1), Golgi membrane (r_3174)
   H2O + 1-phosphatidyl-1D-myo-inositol 4-phosphate (1-18:0, 2-18:1) → phosphate + 1-phosphatidyl-1D-myo-inositol (1-18:0, 2-18:1)  (Golgi membrane)
   Genes: SAC1 [YKL212W]

3721. PI 3-P phosphatase (1-18:1, 2-18:1), Golgi membrane (r_3143)
   H2O + 1-phosphatidyl-1D-myo-inositol 3-phosphate (1-18:1, 2-18:1) → phosphate + 1-phosphatidyl-1D-myo-inositol (1-18:1, 2-18:1)  (Golgi membrane)
   Genes: SAC1 [YKL212W]

3722. phosphatidylinositol 4-kinase (1-18:1, 2-18:1), Golgi membrane (r_2843)
   ATP + 1-phosphatidyl-1D-myo-inositol (1-18:1, 2-18:1) → H+ + ADP + 1-phosphatidyl-1D-myo-inositol 4-phosphate (1-18:1, 2-18:1)  (Golgi membrane)
   Genes: FRQ1 [YDR373W] and PIK1 [YNL267W]

3723. PI 4-P phosphatase (1-18:1, 2-18:1), Golgi membrane (r_3175)
   H2O + 1-phosphatidyl-1D-myo-inositol 4-phosphate (1-18:1, 2-18:1) → phosphate + 1-phosphatidyl-1D-myo-inositol (1-18:1, 2-18:1)  (Golgi membrane)
   Genes: SAC1 [YKL212W]

3724. PI 3,5-P2 phosphatase (1-16:0, 2-16:1), cell envelope (r_3176_1)
   H2O + 1-phosphatidyl-1D-myo-inositol 3,5-bisphosphate (1-16:0, 2-16:1) → 1-phosphatidyl-1D-myo-inositol 3-phosphate (1-16:0, 2-16:1) + phosphate  (cell envelope)
   Genes: INP52 [YNL106C]

3725. PI 3-P phosphatase (1-16:0, 2-16:1), cell envelope (r_3112_1)
   H2O + 1-phosphatidyl-1D-myo-inositol 3-phosphate (1-16:0, 2-16:1) → 1-phosphatidyl-1D-myo-inositol (1-16:0, 2-16:1) + phosphate  (cell envelope)
   Genes: INP52 [YNL106C]

3726. phosphatidylinositol 4-kinase (1-16:0, 2-16:1), cell envelope (r_2820_1)
   ATP + 1-phosphatidyl-1D-myo-inositol (1-16:0, 2-16:1) → H+ + ADP + 1-phosphatidyl-1D-myo-inositol 4-phosphate (1-16:0, 2-16:1)  (cell envelope)
   Genes: LSB6 [YJL100W]

3727. PI 4-P 5-kinase (1-16:0, 2-16:1), cell envelope (r_2868)
   ATP + 1-phosphatidyl-1D-myo-inositol 4-phosphate (1-16:0, 2-16:1) → H+ + ADP + 1-phosphatidyl-1D-myo-inositol 4,5-bisphosphate (1-16:0, 2-16:1)  (cell envelope)
   Genes: MSS4 [YDR208W]

3728. PI 4,5-P2 phosphatase (1-16:0, 2-16:1), cell envelope (r_3192_1)
   1-phosphatidyl-1D-myo-inositol 4,5-bisphosphate (1-16:0, 2-16:1) + H2O → 1-phosphatidyl-1D-myo-inositol 4-phosphate (1-16:0, 2-16:1) + phosphate  (cell envelope)
   Genes: INP51 [YIL002C]

3729. PI 4-P phosphatase (1-16:0, 2-16:1), cell envelope (r_3144_1)
   1-phosphatidyl-1D-myo-inositol 4-phosphate (1-16:0, 2-16:1) + H2O → 1-phosphatidyl-1D-myo-inositol (1-16:0, 2-16:1) + phosphate  (cell envelope)
   Genes: INP52 [YNL106C]

3730. phosphatidylinositol 4-kinase (1-16:0, 2-16:1), cell envelope (r_2820_2)
   ATP + 1-phosphatidyl-1D-myo-inositol (1-16:0, 2-16:1) → H+ + ADP + 1-phosphatidyl-1D-myo-inositol 4-phosphate (1-16:0, 2-16:1)  (cell envelope)
   Genes: STT4 [YLR305C]

3731. PI 4-P phosphatase (1-16:0, 2-16:1), cell envelope (r_3144_2)
   1-phosphatidyl-1D-myo-inositol 4-phosphate (1-16:0, 2-16:1) + H2O → 1-phosphatidyl-1D-myo-inositol (1-16:0, 2-16:1) + phosphate  (cell envelope)
   Genes: INP53 [YOR109W]

3732. PI phospholipase B (1-16:0, 2-16:1), cell envelope (r_3070)
   1-phosphatidyl-1D-myo-inositol (1-16:0, 2-16:1) + H2O → H+ + palmitoleate + 1-acylglycerophosphoinositol (16:0)  (cell envelope)
   Genes: PLB3 [YOL011W]

3733. LPI phospholipase B (16:0), cell envelope (r_3078)
   H2O + 1-acylglycerophosphoinositol (16:0) → H+ + palmitate + 1-(sn-glycero-3-phospho)-1D-myo-inositol  (cell envelope)
   Genes: PLB3 [YOL011W]

3734. PI 4,5-P2 phosphatase (1-16:0, 2-16:1), cell envelope (r_3192_2)
   1-phosphatidyl-1D-myo-inositol 4,5-bisphosphate (1-16:0, 2-16:1) + H2O → 1-phosphatidyl-1D-myo-inositol 4-phosphate (1-16:0, 2-16:1) + phosphate  (cell envelope)
   Genes: INP52 [YNL106C]

3735. PI 4,5-P2 phosphatase (1-16:0, 2-16:1), cell envelope (r_3192_3)
   1-phosphatidyl-1D-myo-inositol 4,5-bisphosphate (1-16:0, 2-16:1) + H2O → 1-phosphatidyl-1D-myo-inositol 4-phosphate (1-16:0, 2-16:1) + phosphate  (cell envelope)
   Genes: INP53 [YOR109W]

3736. PI 3-P phosphatase (1-16:0, 2-16:1), cell envelope (r_3112_2)
   H2O + 1-phosphatidyl-1D-myo-inositol 3-phosphate (1-16:0, 2-16:1) → 1-phosphatidyl-1D-myo-inositol (1-16:0, 2-16:1) + phosphate  (cell envelope)
   Genes: INP53 [YOR109W]

3737. PI 3,5-P2 phosphatase (1-16:0, 2-16:1), cell envelope (r_3176_2)
   H2O + 1-phosphatidyl-1D-myo-inositol 3,5-bisphosphate (1-16:0, 2-16:1) → 1-phosphatidyl-1D-myo-inositol 3-phosphate (1-16:0, 2-16:1) + phosphate  (cell envelope)
   Genes: INP53 [YOR109W]

3738. PI 3,5-P2 phosphatase (1-16:1, 2-16:1), cell envelope (r_3177_1)
   H2O + 1-phosphatidyl-1D-myo-inositol 3,5-bisphosphate (1-16:1, 2-16:1) → phosphate + 1-phosphatidyl-1D-myo-inositol 3-phosphate (1-16:1, 2-16:1)  (cell envelope)
   Genes: INP52 [YNL106C]

3739. PI 3-P phosphatase (1-16:1, 2-16:1), cell envelope (r_3113_1)
   H2O + 1-phosphatidyl-1D-myo-inositol 3-phosphate (1-16:1, 2-16:1) → 1-phosphatidyl-1D-myo-inositol (1-16:1, 2-16:1) + phosphate  (cell envelope)
   Genes: INP52 [YNL106C]

3740. phosphatidylinositol 4-kinase (1-16:1, 2-16:1), cell envelope (r_2821_1)
   ATP + 1-phosphatidyl-1D-myo-inositol (1-16:1, 2-16:1) → H+ + ADP + 1-phosphatidyl-1D-myo-inositol 4-phosphate (1-16:1, 2-16:1)  (cell envelope)
   Genes: LSB6 [YJL100W]

3741. PI 4-P 5-kinase (1-16:1, 2-16:1), cell envelope (r_2869)
   ATP + 1-phosphatidyl-1D-myo-inositol 4-phosphate (1-16:1, 2-16:1) → H+ + ADP + 1-phosphatidyl-1D-myo-inositol 4,5-bisphosphate (1-16:1, 2-16:1)  (cell envelope)
   Genes: MSS4 [YDR208W]

3742. PI 4,5-P2 phosphatase (1-16:1, 2-16:1), cell envelope (r_3193_1)
   1-phosphatidyl-1D-myo-inositol 4,5-bisphosphate (1-16:1, 2-16:1) + H2O → 1-phosphatidyl-1D-myo-inositol 4-phosphate (1-16:1, 2-16:1) + phosphate  (cell envelope)
   Genes: INP51 [YIL002C]

3743. PI 4-P phosphatase (1-16:1, 2-16:1), cell envelope (r_3145_1)
   1-phosphatidyl-1D-myo-inositol 4-phosphate (1-16:1, 2-16:1) + H2O → 1-phosphatidyl-1D-myo-inositol (1-16:1, 2-16:1) + phosphate  (cell envelope)
   Genes: INP52 [YNL106C]

3744. phosphatidylinositol 4-kinase (1-16:1, 2-16:1), cell envelope (r_2821_2)
   ATP + 1-phosphatidyl-1D-myo-inositol (1-16:1, 2-16:1) → H+ + ADP + 1-phosphatidyl-1D-myo-inositol 4-phosphate (1-16:1, 2-16:1)  (cell envelope)
   Genes: STT4 [YLR305C]

3745. PI 4-P phosphatase (1-16:1, 2-16:1), cell envelope (r_3145_2)
   1-phosphatidyl-1D-myo-inositol 4-phosphate (1-16:1, 2-16:1) + H2O → 1-phosphatidyl-1D-myo-inositol (1-16:1, 2-16:1) + phosphate  (cell envelope)
   Genes: INP53 [YOR109W]

3746. PI phospholipase B (1-16:1, 2-16:1), cell envelope (r_3071)
   1-phosphatidyl-1D-myo-inositol (1-16:1, 2-16:1) + H2O → H+ + palmitoleate + 1-acylglycerophosphoinositol (16:1)  (cell envelope)
   Genes: PLB3 [YOL011W]

3747. LPI phospholipase B (16:1), cell envelope (r_3079)
   H2O + 1-acylglycerophosphoinositol (16:1) → H+ + palmitoleate + 1-(sn-glycero-3-phospho)-1D-myo-inositol  (cell envelope)
   Genes: PLB3 [YOL011W]

3748. PI 4,5-P2 phosphatase (1-16:1, 2-16:1), cell envelope (r_3193_2)
   1-phosphatidyl-1D-myo-inositol 4,5-bisphosphate (1-16:1, 2-16:1) + H2O → 1-phosphatidyl-1D-myo-inositol 4-phosphate (1-16:1, 2-16:1) + phosphate  (cell envelope)
   Genes: INP52 [YNL106C]

3749. PI 4,5-P2 phosphatase (1-16:1, 2-16:1), cell envelope (r_3193_3)
   1-phosphatidyl-1D-myo-inositol 4,5-bisphosphate (1-16:1, 2-16:1) + H2O → 1-phosphatidyl-1D-myo-inositol 4-phosphate (1-16:1, 2-16:1) + phosphate  (cell envelope)
   Genes: INP53 [YOR109W]

3750. PI 3-P phosphatase (1-16:1, 2-16:1), cell envelope (r_3113_2)
   H2O + 1-phosphatidyl-1D-myo-inositol 3-phosphate (1-16:1, 2-16:1) → 1-phosphatidyl-1D-myo-inositol (1-16:1, 2-16:1) + phosphate  (cell envelope)
   Genes: INP53 [YOR109W]

3751. PI 3,5-P2 phosphatase (1-16:1, 2-16:1), cell envelope (r_3177_2)
   H2O + 1-phosphatidyl-1D-myo-inositol 3,5-bisphosphate (1-16:1, 2-16:1) → phosphate + 1-phosphatidyl-1D-myo-inositol 3-phosphate (1-16:1, 2-16:1)  (cell envelope)
   Genes: INP53 [YOR109W]

3752. PI 3,5-P2 phosphatase (1-18:0, 2-16:1), cell envelope (r_3178_1)
   H2O + 1-phosphatidyl-1D-myo-inositol 3,5-bisphosphate (1-18:0, 2-16:1) → phosphate + 1-phosphatidyl-1D-myo-inositol 3-phosphate (1-18:0, 2-16:1)  (cell envelope)
   Genes: INP52 [YNL106C]

3753. PI 3-P phosphatase (1-18:0, 2-16:1), cell envelope (r_3114_1)
   H2O + 1-phosphatidyl-1D-myo-inositol 3-phosphate (1-18:0, 2-16:1) → 1-phosphatidyl-1D-myo-inositol (1-18:0, 2-16:1) + phosphate  (cell envelope)
   Genes: INP52 [YNL106C]

3754. phosphatidylinositol 4-kinase (1-18:0, 2-16:1), cell envelope (r_2822_1)
   ATP + 1-phosphatidyl-1D-myo-inositol (1-18:0, 2-16:1) → H+ + ADP + 1-phosphatidyl-1D-myo-inositol 4-phosphate (1-18:0, 2-16:1)  (cell envelope)
   Genes: LSB6 [YJL100W]

3755. PI 4-P 5-kinase (1-18:0, 2-16:1), cell envelope (r_2870)
   ATP + 1-phosphatidyl-1D-myo-inositol 4-phosphate (1-18:0, 2-16:1) → H+ + ADP + 1-phosphatidyl-1D-myo-inositol 4,5-bisphosphate (1-18:0, 2-16:1)  (cell envelope)
   Genes: MSS4 [YDR208W]

3756. PI 4,5-P2 phosphatase (1-18:0, 2-16:1), cell envelope (r_3194_1)
   1-phosphatidyl-1D-myo-inositol 4,5-bisphosphate (1-18:0, 2-16:1) + H2O → 1-phosphatidyl-1D-myo-inositol 4-phosphate (1-18:0, 2-16:1) + phosphate  (cell envelope)
   Genes: INP51 [YIL002C]

3757. PI 4-P phosphatase (1-18:0, 2-16:1), cell envelope (r_3146_1)
   1-phosphatidyl-1D-myo-inositol 4-phosphate (1-18:0, 2-16:1) + H2O → 1-phosphatidyl-1D-myo-inositol (1-18:0, 2-16:1) + phosphate  (cell envelope)
   Genes: INP52 [YNL106C]

3758. phosphatidylinositol 4-kinase (1-18:0, 2-16:1), cell envelope (r_2822_2)
   ATP + 1-phosphatidyl-1D-myo-inositol (1-18:0, 2-16:1) → H+ + ADP + 1-phosphatidyl-1D-myo-inositol 4-phosphate (1-18:0, 2-16:1)  (cell envelope)
   Genes: STT4 [YLR305C]

3759. PI 4-P phosphatase (1-18:0, 2-16:1), cell envelope (r_3146_2)
   1-phosphatidyl-1D-myo-inositol 4-phosphate (1-18:0, 2-16:1) + H2O → 1-phosphatidyl-1D-myo-inositol (1-18:0, 2-16:1) + phosphate  (cell envelope)
   Genes: INP53 [YOR109W]

3760. PI phospholipase B (1-18:0, 2-16:1), cell envelope (r_3072)
   1-phosphatidyl-1D-myo-inositol (1-18:0, 2-16:1) + H2O → H+ + palmitoleate + 1-acylglycerophosphoinositol (18:0)  (cell envelope)
   Genes: PLB3 [YOL011W]

3761. LPI phospholipase B (18:0), cell envelope (r_3080)
   H2O + 1-acylglycerophosphoinositol (18:0) → H+ + stearate + 1-(sn-glycero-3-phospho)-1D-myo-inositol  (cell envelope)
   Genes: PLB3 [YOL011W]

3762. PI 4,5-P2 phosphatase (1-18:0, 2-16:1), cell envelope (r_3194_2)
   1-phosphatidyl-1D-myo-inositol 4,5-bisphosphate (1-18:0, 2-16:1) + H2O → 1-phosphatidyl-1D-myo-inositol 4-phosphate (1-18:0, 2-16:1) + phosphate  (cell envelope)
   Genes: INP52 [YNL106C]

3763. PI 4,5-P2 phosphatase (1-18:0, 2-16:1), cell envelope (r_3194_3)
   1-phosphatidyl-1D-myo-inositol 4,5-bisphosphate (1-18:0, 2-16:1) + H2O → 1-phosphatidyl-1D-myo-inositol 4-phosphate (1-18:0, 2-16:1) + phosphate  (cell envelope)
   Genes: INP53 [YOR109W]

3764. PI 3-P phosphatase (1-18:0, 2-16:1), cell envelope (r_3114_2)
   H2O + 1-phosphatidyl-1D-myo-inositol 3-phosphate (1-18:0, 2-16:1) → 1-phosphatidyl-1D-myo-inositol (1-18:0, 2-16:1) + phosphate  (cell envelope)
   Genes: INP53 [YOR109W]

3765. PI 3,5-P2 phosphatase (1-18:0, 2-16:1), cell envelope (r_3178_2)
   H2O + 1-phosphatidyl-1D-myo-inositol 3,5-bisphosphate (1-18:0, 2-16:1) → phosphate + 1-phosphatidyl-1D-myo-inositol 3-phosphate (1-18:0, 2-16:1)  (cell envelope)
   Genes: INP53 [YOR109W]

3766. PI 3,5-P2 phosphatase (1-18:1, 2-16:1), cell envelope (r_3179_1)
   H2O + 1-phosphatidyl-1D-myo-inositol 3,5-bisphosphate (1-18:1, 2-16:1) → phosphate + 1-phosphatidyl-1D-myo-inositol 3-phosphate (1-18:1, 2-16:1)  (cell envelope)
   Genes: INP52 [YNL106C]

3767. PI 3-P phosphatase (1-18:1, 2-16:1), cell envelope (r_3115_1)
   H2O + 1-phosphatidyl-1D-myo-inositol 3-phosphate (1-18:1, 2-16:1) → 1-phosphatidyl-1D-myo-inositol (1-18:1, 2-16:1) + phosphate  (cell envelope)
   Genes: INP52 [YNL106C]

3768. phosphatidylinositol 4-kinase (1-18:1, 2-16:1), cell envelope (r_2823_1)
   ATP + 1-phosphatidyl-1D-myo-inositol (1-18:1, 2-16:1) → H+ + ADP + 1-phosphatidyl-1D-myo-inositol 4-phosphate (1-18:1, 2-16:1)  (cell envelope)
   Genes: LSB6 [YJL100W]

3769. PI 4-P 5-kinase (1-18:1, 2-16:1), cell envelope (r_2871)
   ATP + 1-phosphatidyl-1D-myo-inositol 4-phosphate (1-18:1, 2-16:1) → H+ + ADP + 1-phosphatidyl-1D-myo-inositol 4,5-bisphosphate (1-18:1, 2-16:1)  (cell envelope)
   Genes: MSS4 [YDR208W]

3770. PI 4,5-P2 phosphatase (1-18:1, 2-16:1), cell envelope (r_3195_1)
   1-phosphatidyl-1D-myo-inositol 4,5-bisphosphate (1-18:1, 2-16:1) + H2O → 1-phosphatidyl-1D-myo-inositol 4-phosphate (1-18:1, 2-16:1) + phosphate  (cell envelope)
   Genes: INP51 [YIL002C]

3771. PI 4-P phosphatase (1-18:1, 2-16:1), cell envelope (r_3147_1)
   1-phosphatidyl-1D-myo-inositol 4-phosphate (1-18:1, 2-16:1) + H2O → 1-phosphatidyl-1D-myo-inositol (1-18:1, 2-16:1) + phosphate  (cell envelope)
   Genes: INP52 [YNL106C]

3772. phosphatidylinositol 4-kinase (1-18:1, 2-16:1), cell envelope (r_2823_2)
   ATP + 1-phosphatidyl-1D-myo-inositol (1-18:1, 2-16:1) → H+ + ADP + 1-phosphatidyl-1D-myo-inositol 4-phosphate (1-18:1, 2-16:1)  (cell envelope)
   Genes: STT4 [YLR305C]

3773. PI 4-P phosphatase (1-18:1, 2-16:1), cell envelope (r_3147_2)
   1-phosphatidyl-1D-myo-inositol 4-phosphate (1-18:1, 2-16:1) + H2O → 1-phosphatidyl-1D-myo-inositol (1-18:1, 2-16:1) + phosphate  (cell envelope)
   Genes: INP53 [YOR109W]

3774. PI phospholipase B (1-18:1, 2-16:1), cell envelope (r_3073)
   1-phosphatidyl-1D-myo-inositol (1-18:1, 2-16:1) + H2O → H+ + palmitoleate + 1-acylglycerophosphoinositol (18:1)  (cell envelope)
   Genes: PLB3 [YOL011W]

3775. LPI phospholipase B (18:1), cell envelope (r_3081)
   H2O + 1-acylglycerophosphoinositol (18:1) → H+ + oleate + 1-(sn-glycero-3-phospho)-1D-myo-inositol  (cell envelope)
   Genes: PLB3 [YOL011W]

3776. PI 4,5-P2 phosphatase (1-18:1, 2-16:1), cell envelope (r_3195_2)
   1-phosphatidyl-1D-myo-inositol 4,5-bisphosphate (1-18:1, 2-16:1) + H2O → 1-phosphatidyl-1D-myo-inositol 4-phosphate (1-18:1, 2-16:1) + phosphate  (cell envelope)
   Genes: INP52 [YNL106C]

3777. PI 4,5-P2 phosphatase (1-18:1, 2-16:1), cell envelope (r_3195_3)
   1-phosphatidyl-1D-myo-inositol 4,5-bisphosphate (1-18:1, 2-16:1) + H2O → 1-phosphatidyl-1D-myo-inositol 4-phosphate (1-18:1, 2-16:1) + phosphate  (cell envelope)
   Genes: INP53 [YOR109W]

3778. PI 3-P phosphatase (1-18:1, 2-16:1), cell envelope (r_3115_2)
   H2O + 1-phosphatidyl-1D-myo-inositol 3-phosphate (1-18:1, 2-16:1) → 1-phosphatidyl-1D-myo-inositol (1-18:1, 2-16:1) + phosphate  (cell envelope)
   Genes: INP53 [YOR109W]

3779. PI 3,5-P2 phosphatase (1-18:1, 2-16:1), cell envelope (r_3179_2)
   H2O + 1-phosphatidyl-1D-myo-inositol 3,5-bisphosphate (1-18:1, 2-16:1) → phosphate + 1-phosphatidyl-1D-myo-inositol 3-phosphate (1-18:1, 2-16:1)  (cell envelope)
   Genes: INP53 [YOR109W]

3780. PI 3,5-P2 phosphatase (1-16:0, 2-18:1), cell envelope (r_3180_1)
   H2O + 1-phosphatidyl-1D-myo-inositol 3,5-bisphosphate (1-16:0, 2-18:1) → phosphate + 1-phosphatidyl-1D-myo-inositol 3-phosphate (1-16:0, 2-18:1)  (cell envelope)
   Genes: INP52 [YNL106C]

3781. PI 3-P phosphatase (1-16:0, 2-18:1), cell envelope (r_3116_1)
   H2O + 1-phosphatidyl-1D-myo-inositol 3-phosphate (1-16:0, 2-18:1) → 1-phosphatidyl-1D-myo-inositol (1-16:0, 2-18:1) + phosphate  (cell envelope)
   Genes: INP52 [YNL106C]

3782. phosphatidylinositol 4-kinase (1-16:0, 2-18:1), cell envelope (r_2824_1)
   ATP + 1-phosphatidyl-1D-myo-inositol (1-16:0, 2-18:1) → H+ + ADP + 1-phosphatidyl-1D-myo-inositol 4-phosphate (1-16:0, 2-18:1)  (cell envelope)
   Genes: LSB6 [YJL100W]

3783. PI 4-P 5-kinase (1-16:0, 2-18:1), cell envelope (r_2872)
   ATP + 1-phosphatidyl-1D-myo-inositol 4-phosphate (1-16:0, 2-18:1) → H+ + ADP + 1-phosphatidyl-1D-myo-inositol 4,5-bisphosphate (1-16:0, 2-18:1)  (cell envelope)
   Genes: MSS4 [YDR208W]

3784. PI 4,5-P2 phosphatase (1-16:0, 2-18:1), cell envelope (r_3196_1)
   1-phosphatidyl-1D-myo-inositol 4,5-bisphosphate (1-16:0, 2-18:1) + H2O → 1-phosphatidyl-1D-myo-inositol 4-phosphate (1-16:0, 2-18:1) + phosphate  (cell envelope)
   Genes: INP51 [YIL002C]

3785. PI 4-P phosphatase (1-16:0, 2-18:1), cell envelope (r_3148_1)
   1-phosphatidyl-1D-myo-inositol 4-phosphate (1-16:0, 2-18:1) + H2O → 1-phosphatidyl-1D-myo-inositol (1-16:0, 2-18:1) + phosphate  (cell envelope)
   Genes: INP52 [YNL106C]

3786. phosphatidylinositol 4-kinase (1-16:0, 2-18:1), cell envelope (r_2824_2)
   ATP + 1-phosphatidyl-1D-myo-inositol (1-16:0, 2-18:1) → H+ + ADP + 1-phosphatidyl-1D-myo-inositol 4-phosphate (1-16:0, 2-18:1)  (cell envelope)
   Genes: STT4 [YLR305C]

3787. PI 4-P phosphatase (1-16:0, 2-18:1), cell envelope (r_3148_2)
   1-phosphatidyl-1D-myo-inositol 4-phosphate (1-16:0, 2-18:1) + H2O → 1-phosphatidyl-1D-myo-inositol (1-16:0, 2-18:1) + phosphate  (cell envelope)
   Genes: INP53 [YOR109W]

3788. PI phospholipase B (1-16:0, 2-18:1), cell envelope (r_3074)
   1-phosphatidyl-1D-myo-inositol (1-16:0, 2-18:1) + H2O → H+ + oleate + 1-acylglycerophosphoinositol (16:0)  (cell envelope)
   Genes: PLB3 [YOL011W]

3789. PI 4,5-P2 phosphatase (1-16:0, 2-18:1), cell envelope (r_3196_2)
   1-phosphatidyl-1D-myo-inositol 4,5-bisphosphate (1-16:0, 2-18:1) + H2O → 1-phosphatidyl-1D-myo-inositol 4-phosphate (1-16:0, 2-18:1) + phosphate  (cell envelope)
   Genes: INP52 [YNL106C]

3790. PI 4,5-P2 phosphatase (1-16:0, 2-18:1), cell envelope (r_3196_3)
   1-phosphatidyl-1D-myo-inositol 4,5-bisphosphate (1-16:0, 2-18:1) + H2O → 1-phosphatidyl-1D-myo-inositol 4-phosphate (1-16:0, 2-18:1) + phosphate  (cell envelope)
   Genes: INP53 [YOR109W]

3791. PI 3-P phosphatase (1-16:0, 2-18:1), cell envelope (r_3116_2)
   H2O + 1-phosphatidyl-1D-myo-inositol 3-phosphate (1-16:0, 2-18:1) → 1-phosphatidyl-1D-myo-inositol (1-16:0, 2-18:1) + phosphate  (cell envelope)
   Genes: INP53 [YOR109W]

3792. PI 3,5-P2 phosphatase (1-16:0, 2-18:1), cell envelope (r_3180_2)
   H2O + 1-phosphatidyl-1D-myo-inositol 3,5-bisphosphate (1-16:0, 2-18:1) → phosphate + 1-phosphatidyl-1D-myo-inositol 3-phosphate (1-16:0, 2-18:1)  (cell envelope)
   Genes: INP53 [YOR109W]

3793. PI 3,5-P2 phosphatase (1-16:1, 2-18:1), cell envelope (r_3181_1)
   H2O + 1-phosphatidyl-1D-myo-inositol 3,5-bisphosphate (1-16:1, 2-18:1) → phosphate + 1-phosphatidyl-1D-myo-inositol 3-phosphate (1-16:1, 2-18:1)  (cell envelope)
   Genes: INP52 [YNL106C]